L-lysine biosynthesis II in Edwardsiella ictaluri
Subsystem of Edwardsiella_ictaluri_Metacyc (JunGeng/Microbiota-D3), a genome-scale metabolic model of Edwardsiella ictaluri. It holds 6 reactions and 9 genes.

1. 4-hydroxy-tetrahydrodipicolinate synthase (DIHYDRODIPICSYN-RXN), EC 4.3.3.7
   L-aspartate 4-semialdehyde + pyruvate → (2S,4S)-4-hydroxy-2,3,4,5-tetrahydrodipicolinate + H+ + H2O  (system)
   Genes: dapA
   Evidence: PMID 20503968

2. 4-hydroxy-tetrahydrodipicolinate reductase (RXN-14014), EC 1.17.1.8
   (2S,4S)-4-hydroxy-2,3,4,5-tetrahydrodipicolinate + NADH-P-OR-NOP + H+ → (S)-2,3,4,5-tetrahydrodipicolinate + NAD(P)+ + H2O  (system)
   Genes: dapB
   Evidence: PMID 4378965

3. diaminopimelate epimerase (DIAMINOPIMEPIM-RXN), EC 5.1.1.7
   L,L-diaminopimelate ⇌ meso-diaminopimelate  (system)
   Genes: dapF

4. diaminopimelate decarboxylase (DIAMINOPIMDECARB-RXN), EC 4.1.1.20
   meso-diaminopimelate + H+ → CO2 + L-lysine  (system)
   Genes: lysA

5. aspartate kinase;aspartokinase (ASPARTATEKIN-RXN), EC 2.7.2.4
   ATP + L-aspartate → ADP + L-aspartyl-4-phosphate  (system)
   Genes: lysC or thrA or DB741_RS17540

6. aspartate semialdehyde dehydrogenase;aspartate-beta-semialdehyde dehydrogenase;aspartate-semialdehyde dehydrogenase (ASPARTATE-SEMIALDEHYDE-DEHYDROGENASE-RXN), EC 1.2.1.11
   L-aspartate 4-semialdehyde + NADP+ + phosphate ⇌ L-aspartyl-4-phosphate + NADPH + H+  (system)
   Genes: DB741_RS12455 or asd

Genes: dapA, dapF, lysA, dapB, lysC, thrA, DB741_RS17540, DB741_RS12455, asd